One subsystem of Leaf272 (apachecolab/GEM-Generation-Pipeline), a genome-scale metabolic model of an organism or community that the file does not name: 10 reactions and 17 genes.

- 4-Aminobutanoate + 2-Oxoglutarate → L-Glutamate + Succinic semialdehyde in the cytosol. 4-aminobutyrate transaminase (EC 2.6.1.19), encoded by WP_056555928.1.
- ATP + L-Glutamate + Ammonium → ADP + L-Glutamine + H+ + Phosphate in the cytosol. Glutamine synthetase (EC 6.3.1.2), encoded by WP_055965561.1 or WP_055965632.1.
- L-Glutamine + H_2O → L-Glutamate + Ammonium in the cytosol. Glutaminase (EC 1.4.1.13, 1.4.7.1, 3.5.1.2, 3.5.1.38, 4.3.3.6, 6.3.4.2, 6.3.5.2, 6.3.5.4, 6.3.5.5), encoded by WP_055966863.1 or WP_056573709.1.
- D-Glutamate ⇌ L-Glutamate in the cytosol. Glutamate racemase (EC 5.1.1.3), encoded by WP_055968730.1.
- 2-Oxoglutarate + L-Glutamine + H+ + Nicotinamide adenine dinucleotide - reduced → 2 L-Glutamate + Nicotinamide adenine dinucleotide in the cytosol. Glutamate synthase  NADH2 (EC 1.4.1.14), encoded by WP_056576234.1.
- 2-Oxoglutarate + L-Glutamine + H+ + Nicotinamide adenine dinucleotide phosphate - reduced → 2 L-Glutamate + Nicotinamide adenine dinucleotide phosphate in the cytosol. Glutamate synthase (NADPH) (EC 1.4.1.13), encoded by WP_056576234.1 or (WP_055965855.1 and WP_056555816.1).
- H_2O + Nicotinamide adenine dinucleotide phosphate + Succinic semialdehyde → 2 H+ + Nicotinamide adenine dinucleotide phosphate - reduced + Succinate in the cytosol. Succinate-semialdehyde dehydrogenase (NADP) (EC 1.2.1.16, 1.2.1.79), encoded by WP_055963658.1 or WP_056573277.1 or WP_056573278.1 or WP_082480248.1 or WP_200914404.1 or WP_235497594.1.
- Oxidized glutathione + H+ + Nicotinamide adenine dinucleotide phosphate - reduced ⇌ 2 Reduced glutathione + Nicotinamide adenine dinucleotide phosphate in the cytosol. Glutathione oxidoreductase (EC 1.8.1.7), encoded by WP_056575147.1.
- 1-Pyrroline-5-carboxylate + 2 H_2O + Nicotinamide adenine dinucleotide → L-Glutamate + H+ + Nicotinamide adenine dinucleotide - reduced in the cytosol. 1-pyrroline-5-carboxylate dehydrogenase (EC 1.2.1.88, 1.5.1.12), encoded by WP_056577248.1.
- L-Glutamate 5-semialdehyde + H_2O + Nicotinamide adenine dinucleotide → L-Glutamate + 2 H+ + Nicotinamide adenine dinucleotide - reduced in the cytosol. PUTA3 (EC 1.2.1.88, 1.5.1.12), encoded by WP_056577248.1.

Genes: WP_056555928.1, WP_055965561.1, WP_055965632.1, WP_055966863.1, WP_056573709.1, WP_055968730.1, WP_056576234.1, WP_055965855.1, WP_056555816.1, WP_056575147.1, WP_056577248.1, WP_055963658.1, WP_056573277.1, WP_056573278.1, WP_082480248.1, WP_200914404.1, WP_235497594.1

Subsystem: Glutamate metabolism